# De Novo Triacylglycerol Biosynthesis TG(16:1(9Z)/20:4(5Z,8Z,11Z,14Z)/22:5(4Z,7Z,10Z,13Z,16Z)) (SMP0065726, PW066736)

Organism: Mus musculus
Category: Metabolic
Propagated by homology from PW022362

## Reactions
1. NADH + Dihydroxyacetone phosphate + Hydrogen Ion => NAD + Glycerol 3-phosphate; catalysed by Glycerol-3-phosphate dehydrogenase [NAD(+)], cytoplasmic (Gpd1)
2. Palmitoleyl-CoA + Glycerol 3-phosphate => Coenzyme A + LPA(16:1(9Z)/0:0); catalysed by Glycerol-3-phosphate acyltransferase 1, mitochondrial (Gpam)
3. Transport: LPA(16:1(9Z)/0:0) [Mitochondrial Outer Membrane] => LPA(16:1(9Z)/0:0) [Endoplasmic Reticulum Membrane]
4. LPA(16:1(9Z)/0:0) + Arachidonyl-CoA => Coenzyme A + PA(16:1(9Z)/20:4(5Z,8Z,11Z,14Z)); catalysed by 1-acyl-sn-glycerol-3-phosphate acyltransferase beta (Agpat2)
5. Water + PA(16:1(9Z)/20:4(5Z,8Z,11Z,14Z)) => DG(16:1(9Z)/20:4(5Z,8Z,11Z,14Z)/0:0) + Phosphate; catalysed by Phosphatidate phosphatase LPIN1 (Lpin1)
6. Osbondoyl-CoA + DG(16:1(9Z)/20:4(5Z,8Z,11Z,14Z)/0:0) => Coenzyme A + TG(16:1(9Z)/20:4(5Z,8Z,11Z,14Z)/22:5(4Z,7Z,10Z,13Z,16Z)); catalysed by Diacylglycerol O-acyltransferase 1 (Dgat1)

## Linked pathways
Glycolysis via Dihydroxyacetone phosphate

## Proteins
Diacylglycerol O-acyltransferase 1 (Dgat1, Q9Z2A7); Glycerol-3-phosphate acyltransferase 1, mitochondrial (Gpam, Q61586); Phosphatidate phosphatase LPIN1 (Lpin1, Q91ZP3); 1-acyl-sn-glycerol-3-phosphate acyltransferase beta (Agpat2, Q8K3K7); Glycerol-3-phosphate dehydrogenase [NAD(+)], cytoplasmic (Gpd1, P13707)

## Metabolites
Arachidonyl-CoA; Coenzyme A; DG(16:1(9Z)/20:4(5Z,8Z,11Z,14Z)/0:0); Dihydroxyacetone phosphate; Glycerol 3-phosphate; Hydrogen Ion; LPA(16:1(9Z)/0:0); NAD; NADH; Osbondoyl-CoA; PA(16:1(9Z)/20:4(5Z,8Z,11Z,14Z)); Palmitoleyl-CoA; Phosphate; TG(16:1(9Z)/20:4(5Z,8Z,11Z,14Z)/22:5(4Z,7Z,10Z,13Z,16Z)); Water

## Description
A triglyceride (TG, triacylglycerol, TAG, or triacylglyceride) is an ester derived from glycerol and three fatty acids. Triglycerides are the main constituents of body fat in humans and other animals, as well as vegetable fat. They are also present in the blood to enable the bidirectional transference of adipose fat and blood glucose from the liver, and are a major component of human skin oils (Wikipedia). De novo biosynthesis of triglycerides is also known as the phosphatidic acid pathway, and it is mainly associated with the liver and adipose tissue. All membrane-localized enzymes are coloured dark green in the image. First, dihydroxyacetone phosphate (or glycerone phosphate) from glycolysis is used by the cytosolic enzyme glycerol-3-phosphate dehydrogenase [NAD(+)] to synthesize sn-glycerol 3-phosphate. Second, the mitochondrial outer membrane enzyme glycerol-3-phosphate acyltransferase esterifies an acyl-group to the sn-1 position of sn-glycerol 3-phosphate to form 1-acyl-sn-glycerol 3-phosphate (lysophosphatidic acid or LPA). The next three steps are localized to the endoplasmic reticulum membrane. The enzyme 1-acyl-sn-glycerol-3-phosphate acyltransferase converts LPA into phosphatidic acid (1,2-diacyl-sn-glycerol 3-phosphate) by esterifying an acyl-group to the sn-2 position of the glycerol backbone. Next, magnesium-dependent phosphatidate phosphatase catalyzes the conversion of phosphatidic acid into diacylglycerol. Last, the enzyme diacylglycerol O-acyltransferase synthesizes triacylglycerol from diacylglycerol and a fatty acyl-CoA.

## References
PMID 8944226